1362_or_mb1_mdr_rdr_dp_mb2_lib_bz_fix (JorgeAEP/JorgeEspejel_MasterThesis): Inorganic polyphosphates metabolism
Organism: an organism or community that the file does not name
3 reactions and 2 genes.
The model file names no subsystems; reactions are grouped by the subsystem or pathway that their identifiers have in BiGG, VMH, KEGG or MetaCyc, so a group may be only a fragment of its pathway.

1. Inorganic diphosphatase (IDPh_1)
   H2O + Diphosphate → 2 Phosphate + H+  (cytosol)
   Genes: EBJKAJ_00653

2. Polyphosphate utilization  GDP dependent (PPK50_B)
   47 GDP + Polyphosphate 50 → 47 GTP + Inorganic triphosphate  (cytosol)
   Genes: EBJKAJ_00071

3. Polyphosphate kinase  PolyP synthesis (PPK50r)
   47 ATP + Inorganic triphosphate ⇌ 47 ADP + Polyphosphate 50  (cytosol)
   Genes: EBJKAJ_00071